Pentose and glucuronate interconversions in Acidiphilium multivorum AIU301
Subsystem of KBase model GCF_000202835.1, a genome-scale metabolic model of Acidiphilium multivorum AIU301. It holds 10 reactions and 11 genes.
The model file names no subsystems; reactions are grouped by the subsystem or pathway that their identifiers have in BiGG, VMH, KEGG or MetaCyc, so a group may be only a fragment of its pathway.

1. ATP:D-xylulose 5-phosphotransferase (rxn01199_c0), EC 2.7.1.17
   ATP + D-Lyxulose ⇌ ADP + H+ + D-Xylulose5-phosphate  (cytosol)
   Genes: ACMV_RS02840

2. UTP:alpha-D-glucose-1-phosphate uridylyltransferase (rxn00213_c0), EC 2.7.7.9
   UTP + Glucose-1-phosphate ⇌ PPi + UDP-glucose  (cytosol)
   Genes: ACMV_RS04285

3. D-Xylonate hydro-lyase (rxn01753_c0), EC 4.2.1.82
   D-Xylonate → H2O + 2-Dehydro-3-deoxy-D-xylonate  (cytosol)
   Genes: ACMV_RS00540

4. 2,5-dioxopentanoate:NADP+ 5-oxidoreductase (rxn00196_c0), EC 1.2.1.26, 1.2.1.3
   H2O + NADP + 2,5-Dioxopentanoate → NADPH + 2-Oxoglutarate + 2 H+  (cytosol)
   Genes: ACMV_RS01070 and ACMV_RS10995

5. ATP:L-xylulose 1-phosphotransferase (rxn01390_c0), EC 2.7.1.5
   ATP + L-Lyxulose ⇌ ADP + H+ + L-Xylulose 1-phosphate  (cytosol)
   Genes: ACMV_RS16570

6. D-altronate hydro-lyase (2-dehydro-3-deoxy-D-gluconate-forming) (rxn01122_c0), EC 4.2.1.7
   D-Altronate → H2O + 2-keto-3-deoxygluconate  (cytosol)
   Genes: ACMV_RS10465

7. D-Mannonate:NAD+ 5-oxidoreductase (rxn01775_c0), EC 1.1.1.57
   NAD + D-Mannonate ⇌ NADH + H+ + D-Fructuronate  (cytosol)
   Genes: ACMV_RS10450

8. D-mannonate hydro-lyase (rxn03885_c0), EC 4.2.1.8
   D-Mannonate → H2O + 2-keto-3-deoxygluconate  (cytosol)
   Genes: ACMV_RS10445

9. Ribitol:NAD+ 2-oxidoreductase (rxn01383_c0), EC 1.1.1.56
   NAD + Ribitol ⇌ NADH + H+ + D-Ribulose  (cytosol)
   Genes: ACMV_RS02730

10. ATP:D-ribulose 5-phosphotransferase (rxn01114_c0), EC 2.7.1.16, 2.7.1.47
   ATP + D-Ribulose ⇌ ADP + H+ + D-Ribulose5-phosphate  (cytosol)
   Genes: ACMV_RS02695